Phenylpropanoid biosynthesis in Escherichia coli KTE202
Subsystem of AGORA2 Escherichia coli KTE202, a genome-scale metabolic model of Escherichia coli KTE202, version 2.01. It holds 4 reactions and 2 genes.

1. Coniferyl aldehyde:NADP oxidoreductase (CALDHOR)
   Coniferaldehyde + H2O + NADP+ <-> Ferulate + 2 H+ + NADPH  (cytosol)
   Genes: A15E_RS14825 or WP_001558992.1

2. Coniferyl aldehyde:NAD oxidoreductase (CALDOR)
   Coniferaldehyde + H2O + NAD+ <-> Ferulate + 2 H+ + NADH  (cytosol)
   Genes: WP_001558992.1 or A15E_RS14825

3. sinapoyl aldehyde:NADP oxidoreductase (SALDOR)
   H2O + NADP+ + Sinapaldehyde <-> 2 H+ + NADPH + Sinapate  (cytosol)
   Genes: WP_001558992.1 or A15E_RS14825

4. sinapoyl aldehyde:NAD oxidoreductase (SPLALDOR)
   H2O + NAD+ + Sinapaldehyde <-> 2 H+ + NADH + Sinapate  (cytosol)
   Genes: WP_001558992.1 or A15E_RS14825